Vitamin A metabolism in Salmonella enterica subsp enterica serovar Agona str 64 H 00
Subsystem of AGORA2 Salmonella enterica subsp enterica serovar Agona str 64 H 00, a genome-scale metabolic model of Salmonella enterica subsp enterica serovar Agona str 64 H 00, version 2.01. It holds 4 reactions and 8 genes.

1. Retinol Dehydrogenase (All-Trans) (RDH1), EC 1.1.1.1, 1.1.1.105
   NAD+ + All-trans-Retinol <-> H+ + NADH + All-trans-Retinal  (cytosol)
   Genes: SA64_RS26830 or SA64_RS16905 or SA64_RS23470 or WP_000864936.1 or WP_000152567.1

2. Retinol Isomerase (11-Cis) (RETI1), EC 5.2.1.7
   All-trans-Retinol <-> 11-cis-retinol  (cytosol)
   Genes: WP_001216339.1

3. Long-Chain-Alcohol O-Fatty-Acyltransferase (HMR_6671), EC 2.3.1.75, 2.3.1.76, 2.3.1.135
   Palmitoyl-CoA (n-C16:0CoA) + 11-cis-retinol <-> 11-Cis-Retinyl-Palmitate + CoA  (cytosol)
   Genes: WP_000086692.1 or SA64_RS09270

4. Acyl-CoA:retinol O-acyltransferase (RTNLAT)
   Acyl coenzyme A + All-trans-Retinol <-> Retinyl Ester + CoA + H+  (cytosol)
   Genes: WP_000086692.1 or SA64_RS09270